ProkkaHalomonasModel (EnuhBlaise/Halomonas-elongata-Genome-Scale-Model): Amino acids and related molecules
Organism: an organism or community that the file does not name
22 reactions and 19 genes.
The model file names no subsystems; reactions are grouped by the subsystem or pathway that their identifiers have in BiGG, VMH, KEGG or MetaCyc, so a group may be only a fragment of its pathway.

1. Acetylornithine deacetylase (ACODA_1), EC 3.5.1.14, 3.5.1.16
   N2-Acetyl-L-ornithine + H2O -> Acetate + L Ornithine  (cytosol)
   Genes: JKPJFFLP_02555

2. N6 acetyl LL 2 6 diaminoheptanedioate amidohydrolase (ADPDA)
   H2O + N6 Acetyl LL 2 6 diaminopimelate <-> LL-2,6-Diaminoheptanedioate + Acetate  (cytosol)
   Genes: JKPJFFLP_02667

3. Ornithine carbamoyltransferase (OCBT_1), EC 2.1.3.3
   Carbamoyl phosphate + L Ornithine <-> L-Citrulline + H+ + Phosphate  (cytosol)
   Genes: JKPJFFLP_01472

4. Ornithine transaminase (ORNTA_1), EC 2.6.1.13
   2-Oxoglutarate + L Ornithine -> L-Glutamate + L-Glutamate 5-semialdehyde  (cytosol)
   Genes: JKPJFFLP_00979

5. Acetyl L L diaminopimelate aminotransferase (APTA1i)
   L-Glutamate + N Acetyl L 2 amino 6 oxopimelate -> 2-Oxoglutarate + N6 Acetyl LL 2 6 diaminopimelate  (cytosol)
   Genes: JKPJFFLP_02666

6. Histidinol phosphate transaminase (HSTPTr), EC 2.6.1.9
   L-Glutamate + 3-(Imidazol-4-yl)-2-oxopropyl phosphate -> 2-Oxoglutarate + H+ + L-Histidinol phosphate  (cytosol)
   Genes: JKPJFFLP_00395

7. Tetrahydrodipicolinate acetyltransferase (APATi), EC 2.3.1.-, 2.3.1.89
   Acetyl-CoA + H2O + 2,3,4,5-Tetrahydrodipicolinate -> CoA + N Acetyl L 2 amino 6 oxopimelate  (cytosol)
   Genes: JKPJFFLP_02668

8. Arginase (ARGN_1), EC 3.5.3.1
   L-Arginine + H2O -> Urea + L Ornithine  (cytosol)
   Genes: JKPJFFLP_03034

9. Dihydroxy acid dehydratase  2 3 dihydroxy 3 methylpentanoate (DHAD3)
   (R)-2,3-Dihydroxy-3-methylpentanoate -> H2O + R 2 Oxo 3 methylpentanoate  (cytosol)
   Genes: JKPJFFLP_01949

10. Isoleucine dehydrogenase (ILEDHr), EC 1.4.1.20, 1.4.1.9
   H2O + L-Isoleucine + NAD+ <-> H+ + NADH + Ammonium + R 2 Oxo 3 methylpentanoate  (cytosol)
   Genes: JKPJFFLP_00561

11. 3 hydroxyisobutyrate dehydrogenase (HIBD)
   NAD+ + 3-Hydroxy-2-methylpropanoate -> H+ + NADH + 2R 2 Methyl 3 oxopropanoate  (cytosol)
   Genes: JKPJFFLP_02078

12. Imidazole glycerol 3 phosphate synthase (IG3PS_1), EC 2.4.2.-, 4.1.3.-, 4.3.2.
   L-Glutamine + 5-[(5-phospho-1-deoxyribulos-1-ylamino)methylideneamino]-1-(5-phosphoribosyl)imidazole-4-carboxamide -> 5-Amino-1-(5-Phospho-D-ribosyl)imidazole-4-carboxamide + D-erythro-1-(Imidazol-4-yl)glycerol 3-phosphate + L-Glutamate + 2 H+  (cytosol)
   Genes: JKPJFFLP_00968

13. Imidazoleglycerol phosphate dehydratase (IGPDH_1), EC 4.2.1.19
   D-erythro-1-(Imidazol-4-yl)glycerol 3-phosphate + H+ -> H2O + 3-(Imidazol-4-yl)-2-oxopropyl phosphate  (cytosol)
   Genes: JKPJFFLP_00971

14. Methylmalonate semialdehyde dehydrogenase  acylating (MMSDHir)
   CoA + NAD+ + S Methylmalonate semialdehyde -> CO2 + NADH + Propanoyl-CoA  (cytosol)
   Genes: JKPJFFLP_02364

15. Phosphoribosyl AMP cyclohydrolase (PRAMPC_1), EC 3.5.4.19
   H+ + H2O + 1-(5-Phosphoribosyl)-AMP -> 1-(5-Phosphoribosyl)-5-[(5-phosphoribosylamino)methylideneamino]imidazole-4-carboxamide  (cytosol)
   Genes: JKPJFFLP_00967

16. Sulfinoalanine decarboxylase (SALADC2), EC 4.1.1.15, 4.1.1.29
   L-Cysteate -> CO2 + Taurine  (cytosol)

17. Tryptophanase  L cysteine (TRPAS1), EC 4.4.1.1, 4.4.1.28, 4.4.1.8
   L-Cysteine + H2O -> H+ + Hydrogen sulfide + Ammonium + Pyruvate  (cytosol)
   Genes: JKPJFFLP_02865

18. 2 keto 4 methylthiobutyrate transamination (UNK5)
   L-Aspartate + 2-keto-4-methylthiobutyrate -> L-Methionine + Oxaloacetate  (cytosol)
   Genes: JKPJFFLP_02397

19. L methionine R oxide  H2O2 (METSR_R2)
   Hydrogen peroxide + L-Methionine -> H2O + L methionine R oxide  (cytosol)
   Genes: JKPJFFLP_03831

20. L methionine R oxide reductase  trdrd (METSR_R1)
   Reduced thioredoxin + L methionine R oxide -> H2O + L-Methionine + Oxidized thioredoxin  (cytosol)
   Genes: JKPJFFLP_03831

21. L methionine S oxide reductase  H2O2 (METSR_S2)
   Hydrogen peroxide + L-Methionine -> H2O + L Methionine S oxide  (cytosol)
   Genes: JKPJFFLP_03669

22. L methionine S oxide reductase  trdrd (METSR_S1), EC 1.8.4.13, 1.8.4.14
   Reduced thioredoxin + L Methionine S oxide -> H2O + L-Methionine + Oxidized thioredoxin  (cytosol)
   Genes: JKPJFFLP_03669